One subsystem of SRR9219862.asm1 (Gibbons-Lab/2021_microbiome_course_data), a genome-scale metabolic model of an organism or community that the file does not name: 5 reactions and 2 genes.
The model file names no subsystems; reactions are grouped by the subsystem or pathway that their identifiers have in BiGG, VMH, KEGG or MetaCyc, so a group may be only a fragment of its pathway.

reaction | equation | compartment | EC | gene rule | PMID
Homogentisateoxygen 1 2 oxidoreductase  decyclizing | Homogentisate + O2 -> 4 Maleylacetoacetate + H+ | cytosol | 1.13.11.5 | - | -
Maleylacetoacetate isomerase | 4 Maleylacetoacetate -> 4 Fumarylacetoacetate | cytosol | 5.2.1.2 | k141_992_166 | -
Fumarylacetoacetase | 4 Fumarylacetoacetate + H2O -> Acetoacetate + Fumarate + H+ | cytosol | 3.7.1.2 | - | -
2-hydroxyhepta-2,4-diene-1,7-dioate isomerase | 2-Hydroxyhepta-2-4-dienedioate <-> 2-Oxohept-3-ene-1,7-dioate | cytosol | - | k141_166_18 | -
2-oxo-hept-3-ene-1,7-dioate hydratase | 2-Oxohept-3-ene-1,7-dioate + H2O -> 2,4-Dihydroxyhept-2-enedioate | cytosol | 4.2.1.- | - | -

Subsystem: Tyrosine metabolism